A KEGG organism pathway
Organism: Rhizobium sp. 11515TR (Prokaryotes > Bacteria > Alphaproteobacteria > Rhizobium)
Projected from a reference pathway through KEGG orthologs, so not all of it need apply to this organism.

Reactions
- 1-Acyl-sn-glycerol 3-phosphate => Phosphatidate. Phosphatidate + CoA <=> 1-Acyl-sn-glycerol 3-phosphate + Acyl-CoA (R02241, EC 2.3.1.51). Catalysed by 1-acyl-sn-glycerol-3-phosphate acyltransferase: CKA34_19310.
- UDP-glucose => UDP-6-sulfoquinovose. UDP-glucose + Sulfite <=> UDP-6-sulfoquinovose + H2O (R05775, EC 3.13.1.1). Catalysed by UDP-sulfoquinovose synthase: CKA34_17465.
- Glycerol => sn-Glycerol 3-phosphate. ATP + Glycerol <=> ADP + sn-Glycerol 3-phosphate (R00847, EC 2.7.1.30). Catalysed by glycerol kinase: glpK (CKA34_16050), CKA34_29425.
- Acyl phosphate + sn-Glycerol 3-phosphate => 1-Acyl-sn-glycerol 3-phosphate. Acyl phosphate + sn-Glycerol 3-phosphate <=> 1-Acyl-sn-glycerol 3-phosphate + Orthophosphate (R12241, EC 2.3.1.275). Catalysed by acyl phosphate:glycerol-3-phosphate acyltransferase: CKA34_10170.
- 1,2-Diacyl-sn-glycerol => Phosphatidate. ATP + 1,2-Diacyl-sn-glycerol <=> ADP + Phosphatidate (R02240, EC 2.7.1.107). Catalysed by diacylglycerol kinase (ATP): CKA34_13770.
- Digalactosyl-diacylglycerol => 1,2-Diacyl-3-beta-D-galactosyl-sn-glycerol. Digalactosyl-diacylglycerol + H2O <=> 1,2-Diacyl-3-beta-D-galactosyl-sn-glycerol + D-Galactose (R04470, EC 3.2.1.22). Catalysed by alpha-galactosidase: CKA34_23780, CKA34_23805, CKA34_32865.
- 1,2-Diacyl-sn-glycerol => 1,2-Diacyl-3-alpha-D-glucosyl-sn-glycerol. UDP-glucose + 1,2-Diacyl-sn-glycerol <=> UDP + 1,2-Diacyl-3-alpha-D-glucosyl-sn-glycerol (R10850, EC 2.4.1.337). Catalysed by 1,2-diacylglycerol 3-alpha-glucosyltransferase/glucuronosyltransferase: CKA34_15970.
- Glycerone => Glycerone phosphate. Phosphoenolpyruvate + Glycerone <=> Pyruvate + Glycerone phosphate (R01012, EC 2.7.1.121). Catalysed by phosphoenolpyruvate---glycerone phosphotransferase subunit DhaK: CKA34_20025, CKA34_20035, CKA34_20660; phosphoenolpyruvate---glycerone phosphotransferase subunit DhaL: dhaL (CKA34_20020), dhaL (CKA34_20030), dhaL (CKA34_20665).
- D-Glyceraldehyde <=> D-Glycerate. D-Glyceraldehyde + NAD+ + H2O <=> D-Glycerate + NADH + H+ (R01752, EC 1.2.1.3). Catalysed by aldehyde dehydrogenase (NAD+): CKA34_23510, CKA34_29200, CKA34_30310.
- D-Glycerate => 2-Phospho-D-glycerate. D-Glycerate + ATP <=> 2-Phospho-D-glycerate + ADP (R08572, EC 2.7.1.165). Catalysed by glycerate 2-kinase: CKA34_17240, CKA34_32745, CKA34_33475.
- Glycerol <=> D-Glyceraldehyde. Glycerol + NADP+ <=> D-Glyceraldehyde + NADPH + H+ (R01041, EC 1.1.1.2). Catalysed by alcohol dehydrogenase (NADP+): CKA34_14330.
- Acyl-[acyl-carrier protein] => Acyl phosphate. Acyl-[acyl-carrier protein] + Orthophosphate <=> Acyl phosphate + Acyl-carrier protein (R12240, EC 2.3.1.274). Catalysed by phosphate acyltransferase: CKA34_09635.

This pathway is Glycerolipid metabolism - Rhizobium sp. 11515TR.
KEGG pathway rhr00561
Class: Metabolism > Lipid metabolism
